reduced_model_CF_WT_P2_Bio143 (LewisLabUCSD/iCHO3K): COA METABOLISM
Organism: an organism or community that the file does not name
19 reactions and 13 genes.

1. N-((R)-Pantothenoyl)-L-cysteine carboxy-lyase Pantothenate and CoA biosynthesis EC:4.1.1.30 (r0580)
   H+ + n-[(r)-pantothenoyl]-l-cysteinate <=> co2 + pantetheine  (cytosol)

2. ATP:pantetheine 4'-phosphotransferase (r0578)
   atp c10h12n5o13p3 + pantetheine => H+ + adp c10h12n5o10p2 + pantetheine 4'-phosphate  (cytosol)
   Genes: Pank3 or Pank2 or Pank1 or Pank4

3. phosphatase (pan4p) (PAN4PP), EC 3.1.3.-
   h2o + pantetheine 4'-phosphate => phosphate + pantetheine  (cytosol)

4. Hydrolase Class ( RXN R02973) (PNTEH), EC 3.5.1.92
   h2o + pantetheine => (r)-pantothenate + cysteamine  (cytosol)
   Genes: Vnn1

5. pantothenate kinase (PNTK), EC 2.7.1.33
   atp c10h12n5o13p3 + (r)-pantothenate => H+ + adp c10h12n5o10p2 + d-4'-phosphopantothenate  (cytosol)
   Genes: Pank3 or Pank2 or Pank1 or Pank4

6. (R)-4-Phosphopantothenate:L-cysteine ligase EC:6.3.2.5 (PPNCL2)
   l-cysteine + ctp c9h12n3o14p3 + d-4'-phosphopantothenate => H+ + diphosphate + cmp c9h12n3o8p + n-((r)-4-phosphopantothenoyl)-l-cysteine  (cytosol)
   Genes: Ppcs

7. phosphopantothenoylcysteine decarboxylase (PPCDC), EC 4.1.1.36
   H+ + n-((r)-4-phosphopantothenoyl)-l-cysteine => co2 + pantetheine 4'-phosphate  (cytosol)
   Genes: Ppcdc

8. Phosphopantetheine adenylyltransferase (EC 2.7.7.3) (PTPAT)
   atp c10h12n5o13p3 + H+ + pantetheine 4'-phosphate => diphosphate + dephospho-coa  (cytosol)
   Genes: Coasy

9. dephospho-CoA kinase (DPCOAK), EC 2.7.1.24
   atp c10h12n5o13p3 + dephospho-coa => H+ + CoA + adp c10h12n5o10p2  (cytosol)
   Genes: Coasy

10. phosphopantothenate-cysteine ligase (PPNCL3), EC 6.3.2, 6.3.2.5
   atp c10h12n5o13p3 + l-cysteine + d-4'-phosphopantothenate => amp c10h12n5o7p + H+ + diphosphate + n-((r)-4-phosphopantothenoyl)-l-cysteine  (cytosol)
   Genes: Ppcs

11. ATP:pantothenate 4-phosphotransferase (r0679), EC 2.7.1.33
   atp c10h12n5o13p3 + n-[(r)-pantothenoyl]-l-cysteinate => H+ + adp c10h12n5o10p2 + n-((r)-4-phosphopantothenoyl)-l-cysteine  (cytosol)
   Genes: Pank3 or Pank2 or Pank1 or Pank4

12. ATP:pantothenate 4-phosphotransferase (r0680), EC 2.7.1.33
   atp c10h12n5o13p3 + n-[(r)-pantothenoyl]-l-cysteinate => H+ + adp c10h12n5o10p2 + n-((r)-4-phosphopantothenoyl)-l-cysteine  (mitochondrion)
   Genes: Pank3 or Pank2 or Pank1 or Pank4

13. N-[(R)-4-Phosphopantothenoyl]-L-cysteine carboxy-lyase Pantothenate and CoA biosynthesis EC:4.1.1.36 (r0614)
   H+ + n-((r)-4-phosphopantothenoyl)-l-cysteine <=> co2 + pantetheine 4'-phosphate  (mitochondrion)
   Genes: Ppcdc

14. ATP:pantetheine-4-phosphate adenylyltransferase Pantothenate and CoA biosynthesis EC:2.7.7.3 (r0590)
   H+ + atp c10h12n5o13p3 + pantetheine 4'-phosphate => diphosphate + dephospho-coa  (mitochondrion)
   Genes: Coasy

15. ATP:dephospho-CoA 3-phosphotransferase Pantothenate and CoA biosynthesis EC:2.7.1.24 (r0033)
   atp c10h12n5o13p3 + dephospho-coa => CoA + H+ + adp c10h12n5o10p2  (mitochondrion)
   Genes: Coasy

16. Lysosomal Acid Phosphorylase (CoA) (LAPCOAl)
   h2o + CoA => phosphate + dephospho coenzyme a  (lysosome)
   Genes: Acp2 or Acp3 or Acp6 or Acp5

17. ATP:pantothenate 4-phosphotransferase Pantothenate and CoA biosynthesis EC:2.7.1.33 (r0579), EC 2.7.1.34
   atp c10h12n5o13p3 + pantetheine => H+ + adp c10h12n5o10p2 + pantetheine 4'-phosphate  (mitochondrion)
   Genes: Pank3 or Pank2 or Pank1 or Pank4

18. phosphopantetheinyl transferase (r0368), EC 2.7.8.7
   CoA + apoprotein => adenosine 3',5'-bismonophosphate + acyl carrier protein  (cytosol)
   Genes: Aasdhppt

19. [Acyl-carrier-protein] 4-pantetheine-phosphohydrolase Pantothenate and CoA biosynthesis EC:3.1.4.14 (r0366)
   h2o + acyl carrier protein => apoprotein + pantetheine 4'-phosphate  (cytosol)